174.80 (emmamglass/PATHGENN): genome-scale metabolic model of Leptospira borgpetersenii
File 174.80.sbml in the GitHub repository emmamglass/PATHGENN.

The model has 1112 reactions, 1282 metabolites and 933 genes. Metabolites by compartment: cytosol 1245, extracellular 37.
The model file names no subsystems; reactions are grouped by the subsystem or pathway that their identifiers have in BiGG, VMH, KEGG or MetaCyc, so a group may be only a fragment of its pathway.

Subsystems (reactions, genes):
- Reactions with no subsystem: 100, 151
- Purine metabolism: 67, 113
- Porphyrin and chlorophyll metabolism: 45, 43
- Exchange and demand reactions: 42, 0
- Pyrimidine metabolism: 41, 33
- Transport: 34, 0
- Fatty acid biosynthesis: 33, 19
- Glycolysis / Gluconeogenesis: 26, 39
- Fatty acid elongation: 25, 14
- Arginine and proline metabolism: 23, 25
- Cysteine and methionine metabolism: 23, 31
- Glycerophospholipid metabolism: 21, 20
- Metabolism of xenobiotics by cytochrome P450: 20, 10
- Ubiquinone and other terpenoid-quinone biosynthesis: 19, 32
- Valine, leucine and isoleucine degradation: 18, 29
- Valine, leucine and isoleucine biosynthesis: 18, 13
- Phenylalanine, tyrosine and tryptophan biosynthesis: 18, 19
- Amino sugar and nucleotide sugar metabolism: 17, 25
- Alanine, aspartate and glutamate metabolism: 17, 27
- Phenylalanine metabolism: 17, 27
- Glycine, serine and threonine metabolism: 17, 22
- Lipopolysaccharide biosynthesis: 16, 25
- Galactose metabolism: 15, 16
- Pantothenate and CoA biosynthesis: 15, 17
- Nicotinate and nicotinamide metabolism: 13, 16
- Fructose and mannose metabolism: 12, 16
- Riboflavin metabolism: 12, 9
- Folate biosynthesis: 12, 10
- Tryptophan metabolism: 12, 10
- Pentose phosphate pathway: 11, 15
- Tyrosine metabolism: 11, 10
- Terpenoid backbone biosynthesis: 11, 11
- Citrate cycle (TCA cycle): 11, 15
- Starch and sucrose metabolism: 10, 11
- Vitamin B6 metabolism: 10, 6
- Fatty Acid Degradation: 9, 30
- Glutathione metabolism: 9, 14
- Histidine metabolism: 9, 11
- Drug metabolism - other enzymes: 9, 7
- Lysine biosynthesis: 9, 12
- Glycerolipid metabolism: 8, 16
- Thiamine metabolism: 8, 8
- Nitrogen metabolism: 8, 13
- One carbon pool by folate: 8, 11
- Drug metabolism - cytochrome P450: 8, 12
- Streptomycin biosynthesis: 7, 13
- Biotin metabolism: 7, 8
- Pyruvate metabolism: 7, 13
- Chloroalkane and chloroalkene degradation: 7, 12
- Glyoxylate and dicarboxylate metabolism: 7, 14
- Methane metabolism: 7, 7
- Selenocompound metabolism: 6, 21
- Peptidoglycan biosynthesis: 6, 10
- Glucosinolate biosynthesis: 6, 1
- beta-Alanine metabolism: 5, 17
- Benzoate degradation: 5, 6
- Inositol phosphate metabolism: 5, 5
- Propanoate metabolism: 5, 4
- Steroid biosynthesis: 5, 4
- Chlorocyclohexane and chlorobenzene degradation: 5, 4
- Sulfur metabolism: 5, 4
- Geraniol degradation: 4, 6
- Sphingolipid metabolism: 4, 11
- Aminobenzoate degradation: 4, 6
- D-Glutamine and D-glutamate metabolism: 4, 6
- Phenylpropanoid biosynthesis: 4, 6
- fatty acid beta-oxidation II (peroxisome): 3, 10
- Ascorbate and aldarate metabolism: 3, 6
- Limonene and pinene degradation: 3, 6
- Pentose and glucuronate interconversions: 3, 4
- Lipoic acid metabolism: 3, 2
- Cyanoamino acid metabolism: 3, 4
- Steroid degradation: 3, 6
- Biosynthesis of ansamycins: 3, 5
- Carotenoid biosynthesis: 3, 1
- Biosynthesis of vancomycin group antibiotics: 3, 3
- alpha-Linolenic acid metabolism: 3, 1
- superpathway of phospholipid biosynthesis I (bacteria): 3, 0
- Synthesis and degradation of ketone bodies: 2, 2
- Caprolactam degradation: 2, 3
- Aminoacyl-tRNA biosynthesis: 2, 3
- D-Alanine metabolism: 2, 3
- Taurine and hypotaurine metabolism: 2, 3
- Carbon fixation in photosynthetic organisms: 2, 5
- Polyketide sugar unit biosynthesis: 2, 3
- Naphthalene degradation: 2, 6
- Lysine degradation: 2, 3
- Penicillin and cephalosporin biosynthesis: 2, 2
- dTDP-3-acetamido-alpha-D-fucose biosynthesis: 2, 2
- molybdenum cofactor biosynthesis: 2, 3
- Primary bile acid biosynthesis: 2, 1
- Butanoate metabolism: 2, 2
- Arachidonic acid metabolism: 2, 3
- Styrene degradation: 2, 2
- Biosynthesis of 12-, 14- and 16-membered macrolides: 2, 1
- superpathway of seleno-compound metabolism: 1, 3
- unsaturated, even numbered fatty acid beta-oxidation: 1, 4
- pyruvate fermentation to acetate and lactate I: 1, 6
- superpathway of cytosolic glycolysis (plants), pyruvate dehydrogenase and TCA cycle: 1, 5
- 4-hydroxyphenylacetate degradation: 1, 1
- Glycosphingolipid biosynthesis - ganglio series: 1, 1
- Novobiocin biosynthesis: 1, 1
- Biosynthesis of unsaturated fatty acids: 1, 12
- superpathway of (Kdo)2-lipid A biosynthesis: 1, 1
- beta-alanine biosynthesis II: 1, 1
- enterobacterial common antigen biosynthesis: 1, 3
- Retinol metabolism: 1, 4
- Steroid hormone biosynthesis: 1, 3
- N-Glycan biosynthesis: 1, 7
- Kdo transfer to lipid IVA III (Chlamydia): 1, 4
- S-methyl-5'-thioadenosine degradation III: 1, 1
- Toluene degradation: 1, 1
- C5-Branched dibasic acid metabolism: 1, 2
- glycerol degradation V: 1, 1
- Butirosin and neomycin biosynthesis: 1, 1
- Indole alkaloid biosynthesis: 1, 1
- cyanate degradation: 1, 1
- Xylene degradation: 1, 1
- Ether lipid metabolism: 1, 1
- Biosynthesis of type II polyketide products: 1, 1
- Ethylbenzene degradation: 1, 1
- benzoyl-CoA degradation I (aerobic): 1, 1
- (aminomethyl)phosphonate degradation: 1, 0
- iron reduction and absorption: 1, 0
- L-proline biosynthesis II (from arginine): 1, 0

Biomass reaction Biomass Reaction: 0.4 Protein biosynthesis + 0.15 RNA transcription + 0.05 DNA replication + 0.05 Lipid + 0.2 Cofactor Pool + 20 H2O + 20 ATP => Biomass + 20 ADP + 20 Phosphate